De Novo Triacylglycerol Biosynthesis TG(22:0/18:4(6Z,9Z,12Z,15Z)/22:0) (SMP0019962, PW020837)

Organism: Homo sapiens
Category: Metabolic

Summary:
A triglyceride (TG, triacylglycerol, TAG, or triacylglyceride) is an ester derived from glycerol and three fatty acids. Triglycerides are the main constituents of body fat in humans and other animals, as well as vegetable fat. They are also present in the blood to enable the bidirectional transference of adipose fat and blood glucose from the liver, and are a major component of human skin oils. (Wikipedia) De novo biosynthesis of triglycerides is also known as the phosphatidic acid pathway, and it is mainly associated with the liver and adipose tissue. All membrane-localized enzymes are coloured dark green in the image. First, dihydroxyacetone phosphate (or glycerone phosphate) from glycolysis is used by the cytosolic enzyme glycerol-3-phosphate dehydrogenase [NAD(+)] to synthesize sn-glycerol 3-phosphate. Second, the mitochondrial outer membrane enzyme glycerol-3-phosphate acyltransferase esterifies an acyl-group to the sn-1 position of sn-glycerol 3-phosphate to form 1-acyl-sn-glycerol 3-phosphate (lysophosphatidic acid or LPA). The next three steps are localized to the endoplasmic reticulum membrane. The enzyme 1-acyl-sn-glycerol-3-phosphate acyltransferase converts LPA into phosphatidic acid (1,2-diacyl-sn-glycerol 3-phosphate) by esterifying an acyl-group to the sn-2 position of the glycerol backbone. Next, magnesium-dependent phosphatidate phosphatase catalyzes the conversion of phosphatidic acid into diacylglycerol. Last, the enzyme diacylglycerol O-acyltransferase synthesizes triacylglycerol from diacylglycerol and a fatty acyl-CoA.

Proteins:
Glycerol-3-phosphate acyltransferase 1, mitochondrial (GPAM, Q9HCL2); Glycerol-3-phosphate dehydrogenase [NAD(+)], cytoplasmic (GPD1, P21695); 1-acyl-sn-glycerol-3-phosphate acyltransferase alpha (AGPAT1, Q99943); Diacylglycerol O-acyltransferase 1 (DGAT1, O75907); Phosphatidate phosphatase LPIN1 (LPIN1, Q14693)

Metabolites:
Coenzyme A; DG(22:0/18:4(6Z,9Z,12Z,15Z)/0:0); Dihydroxyacetone phosphate; Docosanoyl-CoA; Glycerol 3-phosphate; Hydrogen Ion; LPA(22:0/0:0); NAD; NADH; PA(22:0/18:4(6Z,9Z,12Z,15Z)); Phosphate; Stearidonoyl-CoA; TG(22:0/18:4(6Z,9Z,12Z,15Z)/22:0); Water

Reactions and transport:
1. NADH + Dihydroxyacetone phosphate + Hydrogen Ion => NAD + Glycerol 3-phosphate; catalysed by Glycerol-3-phosphate dehydrogenase [NAD(+)], cytoplasmic (GPD1)
2. Docosanoyl-CoA + Glycerol 3-phosphate => Coenzyme A + LPA(22:0/0:0); catalysed by Glycerol-3-phosphate acyltransferase 1, mitochondrial (GPAM)
3. LPA(22:0/0:0) + Stearidonoyl-CoA => Coenzyme A + PA(22:0/18:4(6Z,9Z,12Z,15Z)); catalysed by 1-acyl-sn-glycerol-3-phosphate acyltransferase alpha (AGPAT1)
4. PA(22:0/18:4(6Z,9Z,12Z,15Z)) + Water => DG(22:0/18:4(6Z,9Z,12Z,15Z)/0:0) + Phosphate; catalysed by Phosphatidate phosphatase LPIN1 (LPIN1)
5. DG(22:0/18:4(6Z,9Z,12Z,15Z)/0:0) + Docosanoyl-CoA => Coenzyme A + TG(22:0/18:4(6Z,9Z,12Z,15Z)/22:0); catalysed by Diacylglycerol O-acyltransferase 1 (DGAT1)

Linked pathways:
Glycolysis via Dihydroxyacetone phosphate

References:
PMID 18238778, PMID 21873652, PMID 16214399, PMID 8944226, PMID 24549054, PMID 7772607, PMID 14702039, PMID 17974005